KBase model GCF_001676765.1: Glycerophospholipid metabolism
Organism: Mesorhizobium loti NZP2037
111 reactions and 22 genes.
The model file names no subsystems; reactions are grouped by the subsystem or pathway that their identifiers have in BiGG, VMH, KEGG or MetaCyc, so a group may be only a fragment of its pathway.

reaction | equation | compartment | EC | gene rule | PMID
rxn08807_c0: Lysophospholipase L1 (2-acylglycerophosphoethanolamine, n-C16:1) (periplasm) | H2O + 1-Acyl-sn-glycero-3-phosphoethanolamine hexadec-9-enoyl ⇌ H+ + Glycerophosphoethanolamine + hexadecenoate | cytosol | 3.1.1.5 | A9174_RS18210 or A9174_RS09710 | -
rxn08838_c0: Lysophospholipase L2 (2-acylglycerophosphoethanolamine, n-C12:0) | H2O + 2-Acyl-sn-glycero-3-phosphoethanolamine dodecanoyl ⇌ H+ + Glycerophosphoethanolamine + ddca | cytosol | 3.1.1.5 | A9174_RS18210 or A9174_RS09710 | -
rxn08809_c0: Lysophospholipase L1 (2-acylglycerophosphoethanolamine, n-C18:1) (periplasm) | H2O + L-2-Lysophosphatidylethanolamine ⇌ H+ + Glycerophosphoethanolamine + octadecenoate | cytosol | 3.1.1.5 | A9174_RS18210 or A9174_RS09710 | -
rxn08841_c0: Lysophospholipase L2 (2-acylglycerophosphoethanolamine, n-C16:0) | H2O + 2-Acyl-sn-glycero-3-phosphoethanolamine (n-C16:0) ⇌ H+ + Palmitate + Glycerophosphoethanolamine | cytosol | 3.1.1.5 | A9174_RS18210 or A9174_RS09710 | -
rxn08799_c0: Lysophospholipase L1 (2-acylglycerophosphotidate, n-C16:0) (periplasm) | H2O + 1-hexadecanoyl-sn-glycerol 3-phosphate ⇌ 2 H+ + Glycerol-3-phosphate + Palmitate | cytosol | 3.1.1.5 | A9174_RS18210 or A9174_RS09710 | -
rxn08817_c0: Lysophospholipase L2 (2-acylglycerophosphotidate, n-C12:0) | H2O + 2-dodecanoyl-sn-glycerol 3-phosphate ⇌ 2 H+ + Glycerol-3-phosphate + ddca | cytosol | 3.1.1.5 | A9174_RS18210 or A9174_RS09710 | -
rxn08796_c0: Lysophospholipase L1 (2-acylglycerophosphotidate, n-C12:0) (periplasm) | H2O + 1-dodecanoyl-sn-glycerol 3-phosphate ⇌ H+ + Glycerol-3-phosphate + ddca | cytosol | 3.1.1.5 | A9174_RS18210 or A9174_RS09710 | -
rxn08823_c0: Lysophospholipase L2 (2-acylglycerophosphotidate, n-C18:1) | H2O + 2-octadec-11-enoyl-sn-glycerol 3-phosphate ⇌ 2 H+ + Glycerol-3-phosphate + octadecenoate | cytosol | 3.1.1.5 | A9174_RS18210 or A9174_RS09710 | -
rxn08802_c0: Lysophospholipase L1 (2-acylglycerophosphotidate, n-C18:1) (periplasm) | H2O + 1-octadec-11-enoyl-sn-glycerol 3-phosphate ⇌ 2 H+ + Glycerol-3-phosphate + octadecenoate | cytosol | 3.1.1.5 | A9174_RS18210 or A9174_RS09710 | -
rxn00612_c0: sn-Glycerol-3-phosphate:NADP+ 2-oxidoreductase | NADP + Glycerol-3-phosphate ⇌ NADPH + H+ + Glycerone-phosphate | cytosol | 1.1.1.94 | A9174_RS05325 | -
rxn00611_c0: sn-Glycerol-3-phosphate:NAD+ 2-oxidoreductase | NAD + Glycerol-3-phosphate ⇌ NADH + H+ + Glycerone-phosphate | cytosol | 1.1.1.8, 1.1.1.94 | A9174_RS05325 | -
rxn00616_c0: sn-Glycerol-3-phosphate:(acceptor) 2-oxidoreductase | FAD + H+ + Glycerol-3-phosphate ⇌ Glycerone-phosphate + FADH2 | cytosol | 1.1.5.3, 1.1.99.5 | A9174_RS22120 | -
rxn08551_c0: glycerol-3-phosphate acyltransferase (C18:0) | H+ + Glycerol-3-phosphate + Octadecanoyl-ACP → ACP + 1-octadecanoyl-sn-glycerol 3-phosphate | cytosol | 2.3.1.15 | A9174_RS25320 and A9174_RS22250 | -
rxn08801_c0: Lysophospholipase L1 (2-acylglycerophosphotidate, n-C18:0) (periplasm) | H2O + 1-octadecanoyl-sn-glycerol 3-phosphate ⇌ H+ + Glycerol-3-phosphate + ocdca | cytosol | 3.1.1.5 | A9174_RS18210 or A9174_RS09710 | -
rxn09111_c0: Phosphatidylglycerol synthase (n-C16:0) | Glycerol-3-phosphate + CDP-1,2-dihexadecanoylglycerol ⇌ CMP + Phosphatidylglycerophosphate dihexadecanoyl | cytosol | 2.7.8.5 | A9174_RS26595 and A9174_RS26145 and A9174_RS26815 | -
rxn09104_c0: phosphatidylglycerol phosphate phosphatase (n-C16:0) | H2O + Phosphatidylglycerophosphate dihexadecanoyl → Phosphate + H+ + Phosphatidylglycerol dihexadecanoyl | cytosol | 3.1.3.27 | A9174_RS24735 | -
rxn09114_c0: Phosphatidylglycerol synthase (n-C18:1) | Glycerol-3-phosphate + CDP-1,2-dioctadec-11-enoylglycerol ⇌ CMP + Phosphatidylglycerophosphate dioctadec-11-enoyl | cytosol | 2.7.8.5 | A9174_RS26145 and A9174_RS26595 and A9174_RS26815 | -
rxn09107_c0: phosphatidylglycerol phosphate phosphatase (n-C18:1) | H2O + Phosphatidylglycerophosphate dioctadec-11-enoyl → Phosphate + H+ + Phosphatidylglycerol dioctadec-11-enoyl | cytosol | 3.1.3.27 | A9174_RS24735 | -
rxn08822_c0: Lysophospholipase L2 (2-acylglycerophosphotidate, n-C18:0) | H2O + 2-octadecanoyl-sn-glycerol 3-phosphate ⇌ 2 H+ + Glycerol-3-phosphate + ocdca | cytosol | 3.1.1.5 | A9174_RS18210 or A9174_RS09710 | -
rxn08821_c0: Lysophospholipase L2 (2-acylglycerophosphotidate, n-C16:1) | H2O + 2-hexadec-9-enoyl-sn-glycerol 3-phosphate ⇌ 2 H+ + Glycerol-3-phosphate + hexadecenoate | cytosol | 3.1.1.5 | A9174_RS18210 or A9174_RS09710 | -
rxn08546_c0: glycerol-3-phosphate acyltransferase (C12:0) | Glycerol-3-phosphate + Dodecanoyl-ACP → ACP + 1-dodecanoyl-sn-glycerol 3-phosphate | cytosol | 2.3.1.15 | A9174_RS25320 and A9174_RS22250 | -
rxn08083_c0: 1-tetradecanoyl-sn-glycerol 3-phosphate O-acyltransferase (n-C12:0) | H+ + Dodecanoyl-ACP + 1-dodecanoyl-sn-glycerol 3-phosphate → ACP + 1,2-didodecanoyl-sn-glycerol 3-phosphate | cytosol | 2.3.1.51 | A9174_RS00165 and A9174_RS07920 and A9174_RS26165 | -
rxn08306_c0: CDP-diacylglycerol synthetase (n-C12:0) | CTP + 1,2-didodecanoyl-sn-glycerol 3-phosphate ⇌ PPi + H+ + CDP-1,2-didodecanoylglycerol | cytosol | 2.7.7.41 | A9174_RS22430 and A9174_RS26170 | -
rxn09205_c0: Phosphatidylserine syntase (n-C12:0) | L-Serine + CDP-1,2-didodecanoylglycerol → CMP + 2 H+ + phosphatidylserine didodecanoyl | cytosol | 2.7.8.8 | A9174_RS27155 | -
rxn09197_c0: Phosphatidylserine decarboxylase (n-C12:0) | 2 H+ + phosphatidylserine didodecanoyl ⇌ CO2 + phosphatidylethanolamine didodecanoyl | cytosol | 4.1.1.65 | A9174_RS27160 | -
rxn08199_c0: CDP-Diacylglycerol pyrophostatase (n-C12:0) | H2O + CDP-1,2-didodecanoylglycerol → CMP + H+ + 1,2-didodecanoyl-sn-glycerol 3-phosphate | cytosol | 3.6.1.26 | A9174_RS01715 | -
rxn08294_c0: diacylglycerol kinase (n-C12:0) | ATP + 1,2-Diacyl-sn-glycerol didodecanoyl ⇌ ADP + 1,2-didodecanoyl-sn-glycerol 3-phosphate | cytosol | 2.7.1.107 | A9174_RS21685 | -
rxn09108_c0: Phosphatidylglycerol synthase (n-C12:0) | Glycerol-3-phosphate + CDP-1,2-didodecanoylglycerol ⇌ CMP + Phosphatidylglycerophosphate didodecanoyl | cytosol | 2.7.8.5 | A9174_RS26595 and A9174_RS26145 and A9174_RS26815 | -
rxn09101_c0: phosphatidylglycerol phosphate phosphatase (n-C14:0) | H2O + Phosphatidylglycerophosphate didodecanoyl → Phosphate + H+ + Phosphatidylglycerol didodecanoyl | cytosol | 3.1.3.27 | A9174_RS24735 | -
rxn09113_c0: Phosphatidylglycerol synthase (n-C18:0) | Glycerol-3-phosphate + CDP-1,2-dioctadecanoylglycerol ⇌ CMP + Phosphatidylglycerophosphate dioctadecanoyl | cytosol | 2.7.8.5 | A9174_RS26145 and A9174_RS26595 and A9174_RS26815 | -
rxn09106_c0: phosphatidylglycerol phosphate phosphatase (n-C18:0) | H2O + Phosphatidylglycerophosphate dioctadecanoyl → Phosphate + H+ + Phosphatidylglycerol dioctadecanoyl | cytosol | 3.1.3.27 | A9174_RS24735 | -
rxn08820_c0: Lysophospholipase L2 (2-acylglycerophosphotidate, n-C16:0) | H2O + 2-hexadecanoyl-sn-glycerol 3-phosphate ⇌ 2 H+ + Glycerol-3-phosphate + Palmitate | cytosol | 3.1.1.5 | A9174_RS18210 or A9174_RS09710 | -
rxn08547_c0: glycerol-3-phosphate acyltransferase (C14:0) | Glycerol-3-phosphate + Myristoyl-ACP → ACP + 1-tetradecanoyl-sn-glycerol 3-phosphate | cytosol | 2.3.1.15 | A9174_RS25320 and A9174_RS22250 | -
rxn08084_c0: 1-tetradecanoyl-sn-glycerol 3-phosphate O-acyltransferase (n-C14:0) | H+ + Myristoyl-ACP + 1-tetradecanoyl-sn-glycerol 3-phosphate → ACP + 1,2-ditetradecanoyl-sn-glycerol 3-phosphate | cytosol | 2.3.1.51 | A9174_RS00165 and A9174_RS07920 and A9174_RS26165 | -
rxn08307_c0: CDP-diacylglycerol synthetase (n-C14:0) | CTP + 1,2-ditetradecanoyl-sn-glycerol 3-phosphate ⇌ PPi + H+ + CDP-1,2-ditetradecanoylglycerol | cytosol | 2.7.7.41 | A9174_RS22430 and A9174_RS26170 | -
rxn09206_c0: Phosphatidylserine syntase (n-C14:0) | L-Serine + CDP-1,2-ditetradecanoylglycerol → CMP + 2 H+ + phosphatidylserine ditetradecanoyl | cytosol | 2.7.8.8 | A9174_RS27155 | -
rxn09198_c0: Phosphatidylserine decarboxylase (n-C14:0) | 2 H+ + phosphatidylserine ditetradecanoyl ⇌ CO2 + phosphatidylethanolamine ditetradecanoyl | cytosol | 4.1.1.65 | A9174_RS27160 | -
rxn08200_c0: CDP-Diacylglycerol pyrophostatase (n-C14:0) | H2O + CDP-1,2-ditetradecanoylglycerol → CMP + H+ + 1,2-ditetradecanoyl-sn-glycerol 3-phosphate | cytosol | 3.6.1.26 | A9174_RS01715 | -
rxn08295_c0: diacylglycerol kinase (n-C14:0) | ATP + 1,2-Diacyl-sn-glycerol ditetradecanoyl ⇌ ADP + 1,2-ditetradecanoyl-sn-glycerol 3-phosphate | cytosol | 2.7.1.107 | A9174_RS21685 | -
rxn09109_c0: Phosphatidylglycerol synthase (n-C14:0) | Glycerol-3-phosphate + CDP-1,2-ditetradecanoylglycerol ⇌ CMP + Phosphatidylglycerophosphate ditetradecanoyl | cytosol | 2.7.8.5 | A9174_RS26595 and A9174_RS26145 and A9174_RS26815 | -
rxn09102_c0: phosphatidylglycerol phosphate phosphatase (n-C14:0) | H2O + Phosphatidylglycerophosphate ditetradecanoyl → Phosphate + H+ + Phosphatidylglycerol ditetradecanoyl | cytosol | 3.1.3.27 | A9174_RS24735 | -
rxn08797_c0: Lysophospholipase L1 (2-acylglycerophosphotidate, n-C14:0) (periplasm) | H2O + 1-tetradecanoyl-sn-glycerol 3-phosphate ⇌ H+ + Glycerol-3-phosphate + Myristic acid | cytosol | 3.1.1.5 | A9174_RS18210 or A9174_RS09710 | -
rxn08552_c0: glycerol-3-phosphate acyltransferase (C18:1) | 2 H+ + Glycerol-3-phosphate + Octadecenoyl-ACP → ACP + 1-octadec-11-enoyl-sn-glycerol 3-phosphate | cytosol | 2.3.1.15 | A9174_RS25320 and A9174_RS22250 | -
rxn08089_c0: 1-octadec-7-enoyl-sn-glycerol 3-phosphate O-acyltransferase (n-C18:1) | H+ + Octadecenoyl-ACP + 1-octadec-11-enoyl-sn-glycerol 3-phosphate → ACP + 1,2-dioctadec-11-enoyl-sn-glycerol 3-phosphate | cytosol | 2.3.1.51 | A9174_RS00165 and A9174_RS07920 and A9174_RS26165 | -
rxn08300_c0: diacylglycerol kinase (n-C18:1) | ATP + 1,2-Diacyl-sn-glycerol dioctadec-11-enoyl ⇌ ADP + 1,2-dioctadec-11-enoyl-sn-glycerol 3-phosphate | cytosol | 2.7.1.107 | A9174_RS21685 | -
rxn08312_c0: CDP-diacylglycerol synthetase (n-C18:1) | CTP + 1,2-dioctadec-11-enoyl-sn-glycerol 3-phosphate ⇌ PPi + H+ + CDP-1,2-dioctadec-11-enoylglycerol | cytosol | 2.7.7.41 | A9174_RS22430 and A9174_RS26170 | -
rxn08205_c0: CDP-Diacylglycerol pyrophostatase (n-C18:1) | H2O + CDP-1,2-dioctadec-11-enoylglycerol → CMP + H+ + 1,2-dioctadec-11-enoyl-sn-glycerol 3-phosphate | cytosol | 3.6.1.26 | A9174_RS01715 | -
rxn09211_c0: Phosphatidylserine syntase (n-C18:1) | L-Serine + CDP-1,2-dioctadec-11-enoylglycerol → CMP + 2 H+ + phosphatidylserine dioctadec-11-enoyl | cytosol | 2.7.8.8 | A9174_RS27155 | -
rxn09203_c0: Phosphatidylserine decarboxylase (n-C18:1) | 2 H+ + phosphatidylserine dioctadec-11-enoyl ⇌ CO2 + phosphatidylethanolamine dioctadec-11-enoyl | cytosol | 4.1.1.65 | A9174_RS27160 | -
rxn09110_c0: Phosphatidylglycerol synthase (n-C14:1) | Glycerol-3-phosphate + CDP-1,2-ditetradec-7-enoylglycerol ⇌ CMP + Phosphatidylglycerophosphate ditetradec-7-enoyl | cytosol | 2.7.8.5 | A9174_RS26595 and A9174_RS26145 and A9174_RS26815 | -
rxn09103_c0: phosphatidylglycerol phosphate phosphatase (n-C14:1) | H2O + Phosphatidylglycerophosphate ditetradec-7-enoyl → Phosphate + H+ + Phosphatidylglycerol ditetradec-7-enoyl | cytosol | 3.1.3.27 | A9174_RS24735 | -
rxn08818_c0: Lysophospholipase L2 (2-acylglycerophosphotidate, n-C14:0) | H2O + 2-tetradecanoyl-sn-glycerol 3-phosphate ⇌ 2 H+ + Glycerol-3-phosphate + Myristic acid | cytosol | 3.1.1.5 | A9174_RS18210 or A9174_RS09710 | -
rxn08548_c0: glycerol-3-phosphate acyltransferase (C14:1) | 2 H+ + Glycerol-3-phosphate + Tetradecenoyl-ACP → ACP + 1-tetradec-7-enoyl-sn-glycerol 3-phosphate | cytosol | 2.3.1.15 | A9174_RS25320 and A9174_RS22250 | -
rxn08798_c0: Lysophospholipase L1 (2-acylglycerophosphotidate, n-C14:1) (periplasm) | H2O + 1-tetradec-7-enoyl-sn-glycerol 3-phosphate → 2 H+ + Glycerol-3-phosphate + tetradecenoate | cytosol | 3.1.1.5 | A9174_RS18210 or A9174_RS09710 | -
rxn08550_c0: glycerol-3-phosphate acyltransferase (C16:1) | 2 H+ + Glycerol-3-phosphate + Hexadecenoyl-ACP → ACP + 1-hexadec-9-enoyl-sn-glycerol 3-phosphate | cytosol | 2.3.1.15 | A9174_RS25320 and A9174_RS22250 | -
rxn08087_c0: 1-hexadec-7-enoyl-sn-glycerol 3-phosphate O-acyltransferase (n-C16:1) | H+ + Hexadecenoyl-ACP + 1-hexadec-9-enoyl-sn-glycerol 3-phosphate → ACP + 1,2-dihexadec-9-enoyl-sn-glycerol 3-phosphate | cytosol | 2.3.1.51 | A9174_RS00165 and A9174_RS07920 and A9174_RS26165 | -
rxn08310_c0: CDP-diacylglycerol synthetase (n-C16:1) | CTP + 1,2-dihexadec-9-enoyl-sn-glycerol 3-phosphate ⇌ PPi + H+ + CDP-1,2-dihexadec-9-enoylglycerol | cytosol | 2.7.7.41 | A9174_RS22430 and A9174_RS26170 | -
rxn09209_c0: Phosphatidylserine syntase (n-C16:1) | L-Serine + CDP-1,2-dihexadec-9-enoylglycerol → CMP + 2 H+ + phosphatidylserine dihexadec-9-enoyl | cytosol | 2.7.8.8 | A9174_RS27155 | -
rxn09201_c0: Phosphatidylserine decarboxylase (n-C16:1) | 2 H+ + phosphatidylserine dihexadec-9-enoyl ⇌ CO2 + phosphatidylethanolamine dihexadec-9enoyl | cytosol | 4.1.1.65 | A9174_RS27160 | -
rxn08203_c0: CDP-Diacylglycerol pyrophostatase (n-C16:1) | H2O + CDP-1,2-dihexadec-9-enoylglycerol → CMP + H+ + 1,2-dihexadec-9-enoyl-sn-glycerol 3-phosphate | cytosol | 3.6.1.26 | A9174_RS01715 | -
rxn08298_c0: diacylglycerol kinase (n-C16:1) | ATP + 1,2-Diacyl-sn-glycerol dihexadec-9-enoyl ⇌ ADP + 1,2-dihexadec-9-enoyl-sn-glycerol 3-phosphate | cytosol | 2.7.1.107 | A9174_RS21685 | -
rxn09112_c0: Phosphatidylglycerol synthase (n-C16:1) | Glycerol-3-phosphate + CDP-1,2-dihexadec-9-enoylglycerol ⇌ CMP + Phosphatidylglycerophosphate dihexadec-9-enoyl | cytosol | 2.7.8.5 | A9174_RS26595 and A9174_RS26145 and A9174_RS26815 | -
rxn09105_c0: phosphatidylglycerol phosphate phosphatase (n-C16:1) | H2O + Phosphatidylglycerophosphate dihexadec-9-enoyl → Phosphate + H+ + Phosphatidylglycerol dihexadec-9-enoyl | cytosol | 3.1.3.27 | A9174_RS24735 | -
rxn08800_c0: Lysophospholipase L1 (2-acylglycerophosphotidate, n-C16:1) (periplasm) | H2O + 1-hexadec-9-enoyl-sn-glycerol 3-phosphate ⇌ 2 H+ + Glycerol-3-phosphate + hexadecenoate | cytosol | 3.1.1.5 | A9174_RS18210 or A9174_RS09710 | -
rxn08549_c0: glycerol-3-phosphate acyltransferase (C16:0) | 2 H+ + Glycerol-3-phosphate + Palmitoyl-ACP → ACP + 1-hexadecanoyl-sn-glycerol 3-phosphate | cytosol | 2.3.1.15 | A9174_RS25320 and A9174_RS22250 | -
rxn08086_c0: 1-hexadecanoyl-sn-glycerol 3-phosphate O-acyltransferase (n-C16:0) | H+ + Palmitoyl-ACP + 1-hexadecanoyl-sn-glycerol 3-phosphate → ACP + 1,2-dihexadecanoyl-sn-glycerol 3-phosphate | cytosol | 2.3.1.51 | A9174_RS00165 and A9174_RS07920 and A9174_RS26165 | -
rxn08297_c0: diacylglycerol kinase (n-C16:0) | ATP + 1,2-Diacyl-sn-glycerol dihexadecanoyl ⇌ ADP + 1,2-dihexadecanoyl-sn-glycerol 3-phosphate | cytosol | 2.7.1.107 | A9174_RS21685 | -
rxn08309_c0: CDP-diacylglycerol synthetase (n-C16:0) | CTP + 1,2-dihexadecanoyl-sn-glycerol 3-phosphate ⇌ PPi + H+ + CDP-1,2-dihexadecanoylglycerol | cytosol | 2.7.7.41 | A9174_RS22430 and A9174_RS26170 | -
rxn08202_c0: CDP-Diacylglycerol pyrophostatase (n-C16:0) | H2O + CDP-1,2-dihexadecanoylglycerol → CMP + H+ + 1,2-dihexadecanoyl-sn-glycerol 3-phosphate | cytosol | 3.6.1.26 | A9174_RS01715 | -
rxn09208_c0: Phosphatidylserine syntase (n-C16:0) | L-Serine + CDP-1,2-dihexadecanoylglycerol → CMP + 2 H+ + phosphatidylserine dihexadecanoyl | cytosol | 2.7.8.8 | A9174_RS27155 | -
rxn09200_c0: Phosphatidylserine decarboxylase (n-C16:0) | 2 H+ + phosphatidylserine dihexadecanoyl ⇌ CO2 + phosphatidylethanolamine dihexadecanoyl | cytosol | 4.1.1.65 | A9174_RS27160 | -
rxn08814_c0: Lysophospholipase L1 (2-acylglycerophosphoglycerol, n-C16:1) (periplasm) | H2O + 1-Acyl-sn-glycero-3-phosphoglycerol hexadec-9-enoyl ⇌ H+ + Glycerophosphoglycerol + hexadecenoate | cytosol | 3.1.1.5 | A9174_RS18210 or A9174_RS09710 | -
rxn08669_c0: Glycerophosphodiester phosphodiesterase (Glycerophosphoglycerol) | H2O + Glycerophosphoglycerol → H+ + Glycerol-3-phosphate + Glycerol | cytosol | 3.1.4.46 | A9174_RS25165 and A9174_RS22365 and A9174_RS23325 | -
rxn08845_c0: Lysophospholipase L2 (2-acylglycerophosphoglycerol, n-C12:0) | H2O + 2-Acyl-sn-glycero-3-phosphoglycerol dodecanoyl ⇌ H+ + ddca + Glycerophosphoglycerol | cytosol | 3.1.1.5 | A9174_RS18210 or A9174_RS09710 | -
rxn08803_c0: Lysophospholipase L1 (2-acylglycerophosphoethanolamine, n-C12:0) (periplasm) | H2O + 1-Acyl-sn-glycero-3-phosphoethanolamine dodecanoyl ⇌ H+ + Glycerophosphoethanolamine + ddca | cytosol | 3.1.1.5 | A9174_RS18210 or A9174_RS09710 | -
rxn08844_c0: Lysophospholipase L2 (2-acylglycerophosphoethanolamine, n-C18:1) | H2O + 2-Acyl-sn-glycero-3-phosphoethanolamine octadec-11-enoyl ⇌ H+ + Glycerophosphoethanolamine + octadecenoate | cytosol | 3.1.1.5 | A9174_RS18210 or A9174_RS09710 | -
rxn08839_c0: Lysophospholipase L2 (2-acylglycerophosphoethanolamine, n-C14:0) | H2O + 2-Acyl-sn-glycero-3-phosphoethanolamine tetradecanoyl ⇌ H+ + Glycerophosphoethanolamine + Myristic acid | cytosol | 3.1.1.5 | A9174_RS18210 or A9174_RS09710 | -
rxn08843_c0: Lysophospholipase L2 (2-acylglycerophosphoethanolamine, n-C18:0) | H2O + 2-Acyl-sn-glycero-3-phosphoethanolamine (n-C18:0) ⇌ H+ + Glycerophosphoethanolamine + ocdca | cytosol | 3.1.1.5 | A9174_RS18210 or A9174_RS09710 | -
rxn08804_c0: Lysophospholipase L1 (2-acylglycerophosphoethanolamine, n-C14:0) (periplasm) | H2O + 1-Acyl-sn-glycero-3-phosphoethanolamine tetradecanoyl ⇌ H+ + Glycerophosphoethanolamine + Myristic acid | cytosol | 3.1.1.5 | A9174_RS18210 or A9174_RS09710 | -
rxn01073_c0: sn-Glycero-3-phosphoethanolamine glycerophosphohydrolase | H2O + Glycerophosphoethanolamine → H+ + Glycerol-3-phosphate + Aminoethanol | cytosol | 3.1.4.2, 3.1.4.46 | A9174_RS25165 and A9174_RS22365 and A9174_RS23325 | -
rxn08806_c0: Lysophospholipase L1 (2-acylglycerophosphoethanolamine, n-C16:0) (periplasm) | H2O + 1-Acyl-sn-glycero-3-phosphoethanolamine hexadecanoyl ⇌ H+ + Palmitate + Glycerophosphoethanolamine | cytosol | 3.1.1.5 | A9174_RS18210 or A9174_RS09710 | -
rxn08813_c0: Lysophospholipase L1 (2-acylglycerophosphoglycerol, n-C16:0) (periplasm) | H2O + 1-Acyl-sn-glycero-3-phosphoglycerol hexadecanoyl ⇌ H+ + Palmitate + Glycerophosphoglycerol | cytosol | 3.1.1.5 | A9174_RS18210 or A9174_RS09710 | -
rxn08848_c0: Lysophospholipase L2 (2-acylglycerophosphoglycerol, n-C16:0) | H2O + 2-Acyl-sn-glycero-3-phosphoglycerol hexadecanoyl ⇌ H+ + Palmitate + Glycerophosphoglycerol | cytosol | 3.1.1.5 | A9174_RS18210 or A9174_RS09710 | -
rxn08815_c0: Lysophospholipase L1 (2-acylglycerophosphoglycerol, n-C18:0) (periplasm) | H2O + 1-Acyl-sn-glycero-3-phosphoglycerol octadecanoyl ⇌ H+ + ocdca + Glycerophosphoglycerol | cytosol | 3.1.1.5 | A9174_RS18210 or A9174_RS09710 | -
rxn08850_c0: Lysophospholipase L2 (2-acylglycerophosphoglycerol, n-C18:0) | H2O + 2-Acyl-sn-glycero-3-phosphoglycerol octadecanoyl ⇌ H+ + ocdca + Glycerophosphoglycerol | cytosol | 3.1.1.5 | A9174_RS18210 or A9174_RS09710 | -
rxn08812_c0: Lysophospholipase L1 (2-acylglycerophosphoglycerol, n-C14:1) (periplasm) | H2O + 1-Acyl-sn-glycero-3-phosphoglycerol tetradec-7-enoyl ⇌ H+ + Glycerophosphoglycerol + tetradecenoate | cytosol | 3.1.1.5 | A9174_RS18210 or A9174_RS09710 | -
rxn08846_c0: Lysophospholipase L2 (2-acylglycerophosphoglycerol, n-C14:0) | H2O + 2-Acyl-sn-glycero-3-phosphoglycerol tetradecanoyl ⇌ H+ + Glycerophosphoglycerol + Myristic acid | cytosol | 3.1.1.5 | A9174_RS18210 or A9174_RS09710 | -
rxn08851_c0: Lysophospholipase L2 (2-acylglycerophosphoglycerol, n-C18:1) | H2O + 2-Acyl-sn-glycero-3-phosphoglycerol octadec-11-enoyl ⇌ H+ + Glycerophosphoglycerol + octadecenoate | cytosol | 3.1.1.5 | A9174_RS18210 or A9174_RS09710 | -
rxn08810_c0: Lysophospholipase L1 (2-acylglycerophosphoglycerol, n-C12:0) (periplasm) | H2O + 1-Acyl-sn-glycero-3-phosphoglycerol dodecanoyl ⇌ H+ + ddca + Glycerophosphoglycerol | cytosol | 3.1.1.5 | A9174_RS18210 or A9174_RS09710 | -
rxn08811_c0: Lysophospholipase L1 (2-acylglycerophosphoglycerol, n-C14:0) (periplasm) | H2O + 1-Acyl-sn-glycero-3-phosphoglycerol tetradecanoyl ⇌ H+ + Glycerophosphoglycerol + Myristic acid | cytosol | 3.1.1.5 | A9174_RS18210 or A9174_RS09710 | -
rxn08816_c0: Lysophospholipase L1 (2-acylglycerophosphoglycerol, n-C18:1) (periplasm) | H2O + 1-Acyl-sn-glycero-3-phosphoglycerol octadec-11-enoyl ⇌ H+ + Glycerophosphoglycerol + octadecenoate | cytosol | 3.1.1.5 | A9174_RS18210 or A9174_RS09710 | -
rxn08849_c0: Lysophospholipase L2 (2-acylglycerophosphoglycerol, n-C16:1) | H2O + 2-Acyl-sn-glycero-3-phosphoglycerol hexadec-9-enoyl ⇌ H+ + Glycerophosphoglycerol + hexadecenoate | cytosol | 3.1.1.5 | A9174_RS18210 or A9174_RS09710 | -
rxn08842_c0: Lysophospholipase L2 (2-acylglycerophosphoethanolamine, n-C16:1) | H2O + 2-Acyl-sn-glycero-3-phosphoethanolamine hexadec-9-enoyl ⇌ H+ + Glycerophosphoethanolamine + hexadecenoate | cytosol | 3.1.1.5 | A9174_RS18210 or A9174_RS09710 | -
rxn08805_c0: Lysophospholipase L1 (2-acylglycerophosphoethanolamine, n-C14:1) (periplasm) | H2O + 1-Acyl-sn-glycero-3-phosphoethanolamine tetradec-7-enoyl ⇌ H+ + Glycerophosphoethanolamine + tetradecenoate | cytosol | 3.1.1.5 | A9174_RS18210 or A9174_RS09710 | -
rxn08085_c0: 1-tetradec-7-enoyl-sn-glycerol 3-phosphate O-acyltransferase (n-C14:1) | H+ + Tetradecenoyl-ACP + 1-tetradec-7-enoyl-sn-glycerol 3-phosphate → ACP + 1,2-ditetradec-7-enoyl-sn-glycerol 3-phosphate | cytosol | 2.3.1.51 | A9174_RS00165 and A9174_RS07920 and A9174_RS26165 | -
rxn08296_c0: diacylglycerol kinase (n-C14:1) | ATP + 1,2-Diacyl-sn-glycerol ditetradec-7-enoyl ⇌ ADP + 1,2-ditetradec-7-enoyl-sn-glycerol 3-phosphate | cytosol | 2.7.1.107 | A9174_RS21685 | -
rxn08308_c0: CDP-diacylglycerol synthetase (n-C14:1) | CTP + 1,2-ditetradec-7-enoyl-sn-glycerol 3-phosphate ⇌ PPi + H+ + CDP-1,2-ditetradec-7-enoylglycerol | cytosol | 2.7.7.41 | A9174_RS22430 and A9174_RS26170 | -
rxn08201_c0: CDP-Diacylglycerol pyrophostatase (n-C14:1) | H2O + CDP-1,2-ditetradec-7-enoylglycerol → CMP + H+ + 1,2-ditetradec-7-enoyl-sn-glycerol 3-phosphate | cytosol | 3.6.1.26 | A9174_RS01715 | -
rxn09207_c0: Phosphatidylserine syntase (n-C14:1) | L-Serine + CDP-1,2-ditetradec-7-enoylglycerol → CMP + 2 H+ + phosphatidylserine ditetradec-7-enoyl | cytosol | 2.7.8.8 | A9174_RS27155 | -
rxn09199_c0: Phosphatidylserine decarboxylase (n-C14:1) | 2 H+ + phosphatidylserine ditetradec-7-enoyl ⇌ CO2 + phosphatidylethanolamine ditetradec-7-enoyl | cytosol | 4.1.1.65 | A9174_RS27160 | -
rxn08088_c0: 1-octadecanoyl-sn-glycerol 3-phosphate O-acyltransferase (n-C18:0) | 2 H+ + Octadecanoyl-ACP + 1-octadecanoyl-sn-glycerol 3-phosphate → ACP + 1,2-dioctadecanoyl-sn-glycerol 3-phosphate | cytosol | 2.3.1.51 | A9174_RS00165 and A9174_RS07920 and A9174_RS26165 | -
rxn08311_c0: CDP-diacylglycerol synthetase (n-C18:0) | CTP + 1,2-dioctadecanoyl-sn-glycerol 3-phosphate ⇌ PPi + H+ + CDP-1,2-dioctadecanoylglycerol | cytosol | 2.7.7.41 | A9174_RS22430 and A9174_RS26170 | -
rxn09210_c0: Phosphatidylserine syntase (n-C18:0) | L-Serine + CDP-1,2-dioctadecanoylglycerol → CMP + 2 H+ + phosphatidylserine dioctadecanoyl | cytosol | 2.7.8.8 | A9174_RS27155 | -
rxn09202_c0: Phosphatidylserine decarboxylase (n-C18:0) | 2 H+ + phosphatidylserine dioctadecanoyl ⇌ CO2 + phosphatidylethanolamine dioctadecanoyl | cytosol | 4.1.1.65 | A9174_RS27160 | -
rxn08204_c0: CDP-Diacylglycerol pyrophostatase (n-C18:0) | H2O + CDP-1,2-dioctadecanoylglycerol → CMP + H+ + 1,2-dioctadecanoyl-sn-glycerol 3-phosphate | cytosol | 3.6.1.26 | A9174_RS01715 | -
rxn08299_c0: diacylglycerol kinase (n-C18:0) | ATP + 1,2-Diacyl-sn-glycerol dioctadecanoyl ⇌ ADP + 1,2-dioctadecanoyl-sn-glycerol 3-phosphate | cytosol | 2.7.1.107 | A9174_RS21685 | -
rxn00758_c0: sn-Glycero-3-phosphocholine glycerophosphohydrolase | H2O + Glycerophosphocholine → H+ + Glycerol-3-phosphate + Choline | cytosol | 3.1.4.2, 3.1.4.46 | A9174_RS25165 and A9174_RS22365 and A9174_RS23325 | -
rxn08847_c0: Lysophospholipase L2 (2-acylglycerophosphoglycerol, n-C14:1) | H2O + 2-Acyl-sn-glycero-3-phosphoglycerol tetradec-7-enoyl → H+ + Glycerophosphoglycerol + tetradecenoate | cytosol | 3.1.1.5 | A9174_RS18210 or A9174_RS09710 | -
rxn08840_c0: Lysophospholipase L2 (2-acylglycerophosphoethanolamine, n-C14:1) | H2O + 2-Acyl-sn-glycero-3-phosphoethanolamine tetradec-7-enoyl → H+ + Glycerophosphoethanolamine + tetradecenoate | cytosol | 3.1.1.5 | A9174_RS18210 or A9174_RS09710 | -
rxn08808_c0: Lysophospholipase L1 (2-acylglycerophosphoethanolamine, n-C18:0) (periplasm) | H2O + H+ + L-2-Lysophosphatidylethanolamine → Glycerophosphoethanolamine + ocdca | cytosol | 3.1.1.5 | A9174_RS18210 or A9174_RS09710 | -
rxn08819_c0: Lysophospholipase L2 (2-acylglycerophosphotidate, n-C14:1) | H2O + 2-tetradec-7-enoyl-sn-glycerol 3-phosphate → 2 H+ + Glycerol-3-phosphate + tetradecenoate | cytosol | 3.1.1.5 | A9174_RS18210 or A9174_RS09710 | -